2702.333 (emmamglass/bacterialvaginosis_interactions): Peptidoglycan biosynthesis
Organism: Gardnerella vaginalis
8 reactions and 6 genes.
The model file names no subsystems; reactions are grouped by the subsystem or pathway that their identifiers have in BiGG, VMH, KEGG or MetaCyc, so a group may be only a fragment of its pathway.
The model names genes by KEGG entries, such as gva:HMPREF0424_1105. These are probably homologs, not this organism's own genes.

1. Udp-N-Acetylmuramoyl-L-Alanyl-D-Glutamyl-L-Lysine:Alanyl-D-Alanine Ligase (Adp-Forming), EC 6.3.2.10
   UDP-N-acetylmuramoyl-L-alanyl-D-glutamyl-L-lysine + ATP + Ala-Ala ⇌ UDP-N-acetylmuramoyl-L-alanyl-D-glutamyl-L-lysyl-D-alanyl-D-alanine + ADP + Phosphate + H+  (cytosol)
   Genes: gva:HMPREF0424_1105 or slac:SKTS_14590

2. Undecaprenyl-diphosphate phosphohydrolase, EC 3.6.1.27
   Bactoprenyl diphosphate + H2O → Phosphate + 2 H+ + Undecaprenylphosphate  (cytosol)
   Genes: slu:KE3_1649

3. Udpmurac(Oyl-L-Ala-D-Gamma-Glu-L-Lys-D-Ala-D-Ala):Undecaprenyl-Phosphate Phospho-N-Acetylmuramoyl-Pentapeptide-Transferase, EC 2.7.8.13
   Undecaprenylphosphate + UDPMurAc(oyl-L-Ala-D-gamma-Glu-L-Lys-D-Ala-D-Ala) ⇌ MurAc(oyl-L-Ala-D-gamma-Glu-L-Lys-D-Ala-D-Ala)-diphospho- undecaprenol + UMP  (cytosol)
   Genes: gva:HMPREF0424_1104

4. Udp-N-Acetylmuramoyl-L-Alanyl-Gamma-D-Glutamyl-Meso-2,6-Diaminopimeloyl-D-Alanyl-D-Alanine:Undecaprenyl-Phosphate Phospho-N-Acetylmuramoyl-Pentapeptide-Transferase, EC 2.7.8.13
   UDP-N-acetylmuramoyl-L-alanyl-D-glutamyl-6-carboxy-L-lysyl-D-alanyl- D-alanine + Undecaprenylphosphate ⇌ Undecaprenyl-diphospho-N-acetylmuramoyl-L-alanyl-D-glutamyl-meso-2-6-diaminopimeloyl-D-alanyl-D-alanine + UMP  (cytosol)
   Genes: gva:HMPREF0424_1104

5. Udp-N-Acetyl-D-Glucosamine:Undecaprenyl-Diphospho-N-Acetylmuramoyl-L-Alanyl-Gamma-D-Glutamyl-Meso-2,6-Diaminopimeloyl-D-Alanyl-D-Alanine 4-Beta-N-Acetylglucosaminlytransferase, EC 2.4.1.227
   Undecaprenyl-diphospho-N-acetylmuramoyl-L-alanyl-D-glutamyl-meso-2-6-diaminopimeloyl-D-alanyl-D-alanine + UDP-N-acetylglucosamine ⇌ Undecaprenyl-diphospho-N-acetylmuramoyl--N-acetylglucosamine-L-ala-D-glu-meso-2-6-diaminopimeloyl-D-ala-D-ala + UDP  (cytosol)
   Genes: gva:HMPREF0424_1101 or lxy:O159_16300

6. Udp-N-Acetyl-D-Glucosamine:N-Acetyl-Alpha-D-Muramyl(Oyl-L-Ala-Gamma-D-Glu-L-Lys-D-Ala-D-Ala)-Diphosphoundecaprenol 4-Beta-N-Acetylglucosaminlytransferase, EC 2.4.1.227
   UDP-N-acetylglucosamine + MurAc(oyl-L-Ala-D-gamma-Glu-L-Lys-D-Ala-D-Ala)-diphospho- undecaprenol ⇌ Undecaprenyl-diphospho-N-acetylmuramoyl-(N-acetylglucosamine)-L-alanyl-gamma-D-glutamyl-L-lysyl-D-alanyl-D-alanine + UDP  (cytosol)
   Genes: gva:HMPREF0424_1101 or lxy:O159_16300

7. UDP-N-acetylmuramoyl-L-alanyl-D-glutamate:L-lysine ligase, EC 6.3.2.7
   ATP + L-Lysine + UDP-N-acetylmuramoyl-L-alanyl-D-glutamate → UDP-N-acetylmuramoyl-L-alanyl-gamma-D-glutamyl-L-lysine + ADP + Phosphate + H+  (cytosol)

8. UDP-N-acetylmuramoyl-L-alanyl-D-glutamyl-L-lysine:alanyl-D-alanine, EC 6.3.2.10
   ATP + Ala-Ala + UDP-N-acetylmuramoyl-L-alanyl-gamma-D-glutamyl-L-lysine → UDPMurAc(oyl-L-Ala-D-gamma-Glu-L-Lys-D-Ala-D-Ala) + ADP + Phosphate + H+  (cytosol)